Methanobrevibacter ruminantium M1 (igem-waterloo/uwaterloo-igem-2024): Alanine and aspartate metabolism
Organism: Methanobrevibacter ruminantium M1
6 reactions and 7 genes.

reaction | equation | compartment | EC | gene rule | PMID
Alanine Racemase | L-alanine ⇌ D-alanine | cytoplasm | 5.1.1.1 | unknown gene | -
D-alanine--D-alanine ligase (EC 6.3.2.4) | 2 D-alanine + ATP → ADP + D-Alanyl-D-alanine + H+ + phosphate | cytoplasm | - | unknown gene | -
argininosuccinate synthase, reversible | L-aspartate(1-) + ATP + L-citrulline ⇌ AMP + N(omega)-(L-Arginino)succinate + H+ + Diphosphate | cytoplasm | - | g.224117.CDS.2136 | -
Argininosuccinate Lyase | N(omega)-(L-Arginino)succinate ⇌ L-argininium(1+) + Fumarate | cytoplasm | 4.3.2.1 | g.224117.CDS.1567 | -
Asparagine Synthase (Glutamine-Hydrolysing) | L-aspartate(1-) + ATP + L-glutamine + H2O → AMP + L-asparagine + L-glutamate(1-) + H+ + Diphosphate | cytoplasm | 6.3.5.4 | g.224117.CDS.1326 | -
Aspartate Transaminase | 2-Oxoglutarate + L-aspartate(1-) ⇌ L-glutamate(1-) + Oxaloacetate | cytoplasm | 2.6.1.1 | g.224117.CDS.452 or g.224117.CDS.101 or g.224117.CDS.1097 or g.224117.CDS.384 | -

Genes: g.224117.CDS.1567, g.224117.CDS.2136, g.224117.CDS.1326, g.224117.CDS.452, g.224117.CDS.101, g.224117.CDS.1097, g.224117.CDS.384